A KEGG organism pathway
Organism: Maritalea myrionectae (Prokaryotes > Bacteria > Alphaproteobacteria > Maritalea)
The steps and any description are KEGG's general ones. This genome's genes are matched to them by orthology.

[Reaction sequence 1]
(1) Sulfate => Adenylyl sulfate. ATP + Sulfate <=> Diphosphate + Adenylyl sulfate (R00529, EC 2.7.7.4). Catalysed by bifunctional enzyme CysN/CysC: MXMO3_02219; sulfate adenylyltransferase subunit 2: MXMO3_02220.
(2) Adenylyl sulfate => 3'-Phosphoadenylyl sulfate. ATP + Adenylyl sulfate <=> ADP + 3'-Phosphoadenylyl sulfate (R00509, EC 2.7.1.25). Catalysed by bifunctional enzyme CysN/CysC: MXMO3_02219.
(3) 3'-Phosphoadenylyl sulfate => Sulfite. Thioredoxin + 3'-Phosphoadenylyl sulfate <=> Thioredoxin disulfide + Sulfite + Adenosine 3',5'-bisphosphate (R02021, EC 1.8.4.8). Catalysed by phosphoadenosine phosphosulfate reductase: MXMO3_01509.
(4) Sulfite => Hydrogen sulfide. Hydrogen sulfide + 3 NADP+ + 3 H2O <=> Sulfite + 3 NADPH + 3 H+ (R00858, EC 1.8.1.2). Catalysed by sulfite reductase (NADPH) hemoprotein beta-component: MXMO3_01508.

[Further reactions]
Hydrogen sulfide => L-Cysteine. O-Acetyl-L-serine + Hydrogen sulfide <=> L-Cysteine + Acetate (R00897, EC 2.5.1.47). Catalysed by cysteine synthase: MXMO3_02221.

The pathway described above: Sulfur cycle - Maritalea myrionectae
KEGG pathway mmyr01320
Class: Pathway map

[Modules complete in this genome]
Cysteine biosynthesis, serine => cysteine (M00021)
